NAD Metabolism in Desulfovibrio cf magneticus IFRC170
Subsystem of EMBL GEMs Desulfovibrio cf magneticus IFRC170, a genome-scale metabolic model of Desulfovibrio cf magneticus IFRC170. It holds 6 reactions and 3 genes.
The model file names no subsystems; reactions are grouped by the subsystem or pathway that their identifiers have in BiGG, VMH, KEGG or MetaCyc, so a group may be only a fragment of its pathway.

1. Nicotinate-mononucleotide adenylyltransferase, EC 6.3.5.1
   ATP + Deamino-NAD+ + L-Glutamine + H2O -> AMP + L-Glutamate + H+ + NAD+ + Diphosphate  (cytosol)
   Genes: WP_051460920.1

2. Nicotinamide ribonucleotide phosphohydrolase, EC 3.1.3.5
   H2O + NMN -> Phosphate + N Ribosylnicotinamide C11H15N2O5  (cytosol)
   Genes: WP_024824530.1

3. Purine nucleoside phosphorylase, EC 2.4.2.1
   Phosphate + N Ribosylnicotinamide C11H15N2O5 <-> H+ + Nicotinamide + Alpha-D-Ribose 1-phosphate  (cytosol)
   Genes: WP_024825679.1

4. Nucleotide phosphatase, EC 2.4.2.1
   H+ + Nicotinate + Alpha-D-Ribose 1-phosphate -> Phosphate + Nicotinate D-ribonucleoside  (cytosol)
   Genes: WP_024825679.1

5. Nicotinate D-ribonucleotide synthase (ATP), EC 2.7.1.173
   ATP + Nicotinate D-ribonucleoside -> ADP + H+ + Nicotinate D-ribonucleotide  (cytosol)

6. 5'-nucleotidase, EC 3.1.3.5
   H2O + Nicotinate D-ribonucleotide -> Phosphate + Nicotinate D-ribonucleoside  (cytosol)
   Genes: WP_024824530.1

Genes: WP_051460920.1, WP_024824530.1, WP_024825679.1